One subsystem of Path2Models BMID000000142247, a genome-scale metabolic model of Phaeobacter gallaeciensis (strain 2.10): 17 reactions and 9 genes.
The model assigns no subsystems; reactions are grouped by the KEGG pathway of their KEGG reaction, so a group may be only a fragment of its pathway. Arrows are two-way because the pipeline did not curate directions.

- alpha-D-glucose 6-phosphate(2-) ⇌ alpha-D-glucose 1-phosphate(2-) in the intracellular. alpha-D-Glucose 1-phosphate 1,6-phosphomutase (EC 5.4.2.10, 5.4.2.2, 5.4.2.5, 5.4.2.6, 5.4.2.8), encoded by PGA2_c22370.
- H(+) + diphosphate(3-) + UDP-D-glucose(2-) ⇌ H(+) + UTP (3-) + alpha-D-glucose 1-phosphate(2-) in the intracellular. UTP:alpha-D-glucose-1-phosphate uridylyltransferase (EC 2.7.7.9), encoded by PGA2_c32690.
- H(+) + alpha-D-glucose 6-phosphate(2-) + ADP ⇌ ATP + alpha-D-glucose in the intracellular. ATP:alpha-D-glucose 6-phosphotransferase (EC 2.7.1.1, 2.7.1.2), encoded by PGA2_c04980.
- H2O + alpha-D-glucose 6-phosphate(2-) ⇌ phosphate + alpha-D-glucose in the intracellular. alpha-D-Glucose 6-phosphate phosphohydrolase (EC 3.1.3.9), encoded by PGA2_c04980.
- pyruvate + D-glyceraldehyde 3-phosphate ⇌ 6-phosphonato-2-dehydro-3-deoxy-D-galactate(3-) in the intracellular. 2-dehydro-3-deoxy-D-galactonate-6-phosphate D-glyceraldehyde-3-phosphate-lyase (pyruvate-forming) (EC 4.1.2.21), encoded by PGA2_c06850.
- H(+) + ADP + 6-phosphonato-2-dehydro-3-deoxy-D-galactate(3-) ⇌ 2-dehydro-3-deoxy-D-galactonate + ATP in the intracellular. ATP:2-dehydro-3-deoxy-galactonokinase (EC 2.7.1.58), encoded by PGA2_c06860.
- H2O + raffinose ⇌ sucrose + D-galactopyranose in the intracellular. Raffinose galactohydrolase (EC 3.2.1.22), encoded by PGA2_c06890.
- raffinose + D-galactopyranose ⇌ stachyose + H2O in the intracellular. R03634 (EC 3.2.1.22), encoded by PGA2_c06890.
- melibiose + D-galactopyranose ⇌ manninotriose + H2O in the intracellular. R05549 (EC 3.2.1.22), encoded by PGA2_c06890.
- H2O + 3-beta-D-galactosyl-sn-glycerol ⇌ alditol + D-galactopyranose in the intracellular. Galactosylglycerol galactohydrolase (EC 3.2.1.22), encoded by PGA2_c06890.
- H2O + Epimelibiose ⇌ D-mannopyranose + D-galactopyranose in the intracellular. Epimelibiose galactohydrolase (EC 3.2.1.22), encoded by PGA2_c06890.
- H2O + 1-O-β-D-glucopyranosyl-D-mannitol ⇌ D-glucitol + D-galactopyranose in the intracellular. Melibiitol galactohydrolase (EC 3.2.1.22), encoded by PGA2_c06890.
- H2O + alpha-D-galactosyl-(1->3)-1D-myo-inositol ⇌ myo-inositol + D-galactopyranose in the intracellular. 3-O-alpha-D-Galactosyl-1D-myo-inositol galactohydrolase (EC 3.2.1.22), encoded by PGA2_c06890.
- H2O + galactan ⇌ galactan + D-galactopyranose in the intracellular. Galactan galactohydrolase (EC 3.2.1.23), encoded by PGA2_c06830.
- melibiose + H2O ⇌ D-glucopyranose + D-galactopyranose in the intracellular. melibiose galactohydrolase (EC 3.2.1.20, 3.2.1.22), encoded by PGA2_c06890.
- sucrose + H2O ⇌ beta-D-fructofuranose + D-glucopyranose in the intracellular. sucrose glucohydrolase (EC 3.2.1.10, 3.2.1.20, 3.2.1.26, 3.2.1.48), encoded by PGA2_c07670.
- UDP-D-glucose(2-) ⇌ UDP-alpha-D-galactose in the intracellular. UDP-glucose 4-epimerase (EC 5.1.3.2), encoded by PGA2_c32680.

Genes: PGA2_c22370, PGA2_c04980, PGA2_c32690, PGA2_c06890, PGA2_c06850, PGA2_c07670, PGA2_c32680, PGA2_c06860, PGA2_c06830

Subsystem: Galactose metabolism